beta-Alanine metabolism in Peptoniphilus timonensis JC401
Subsystem of Bacillus timonensis JC401 (AlGepe/BioDataAnalysis), a genome-scale metabolic model of Peptoniphilus timonensis JC401. It holds 4 reactions and 8 genes.

1. Aminobutyraldehyde dehydrogenase (ABUTD), EC 1.2.1.19
   H2O + NAD+ + 4-Aminobutanal → 2 H+ + NADH + 4-Aminobutanoate  (cytosol)
   Genes: g.23344.CDS.1434 or g.23344.CDS.1916 or g.23344.CDS.1352 or g.23344.CDS.226 or g.23344.CDS.733

2. 4-Aminobutyraldehyde:nad[c]+ oxidoreductase (ABUTR), EC 1.2.1.3
   H2O + NADP+ + 4-Aminobutanal ⇌ 2 H+ + NADPH + 4-Aminobutanoate  (cytosol)
   Genes: g.23344.CDS.1916 or g.23344.CDS.1434 or g.23344.CDS.226 or g.23344.CDS.1352

3. aspartate 1-decarboxylase (ASP1DC), EC 4.1.1.15
   H+ + L-aspartate(1-) → CO2 + beta-alanine  (cytosol)
   Genes: g.23344.CDS.4133 or g.23344.CDS.4089 or g.23344.CDS.204

4. beta-Aminopropion aldehyde:NAD+ oxidoreductase (BAMPPALDOX), EC 1.2.1.36
   H2O + NAD+ + beta-Aminopropion aldehyde → 2 H+ + NADH + beta-alanine  (cytosol)
   Genes: g.23344.CDS.1352 or g.23344.CDS.226 or g.23344.CDS.1916 or g.23344.CDS.1434

Genes: g.23344.CDS.1434, g.23344.CDS.1916, g.23344.CDS.1352, g.23344.CDS.226, g.23344.CDS.733, g.23344.CDS.4133, g.23344.CDS.4089, g.23344.CDS.204